One subsystem of ModelinRefCondition_2ahhmp_c (bgoli/cbmpy-dev), a genome-scale metabolic model of an organism or community that the file does not name: 19 reactions.
The model file names no subsystems; reactions are grouped by the subsystem or pathway that their identifiers have in BiGG, VMH, KEGG or MetaCyc, so a group may be only a fragment of its pathway.

- alpha-D-Galactose 1-phosphate + UDPglucose <-> UDPgalactose + D-Glucose 1-phosphate in the cytosol. UDPglucose--hexose-1-phosphate uridylyltransferase (EC 2.7.7.12), no gene assigned.
- D-Glucose 1-phosphate <-> D-Glucose 6-phosphate in the cytosol. phosphoglucomutase (EC 5.4.2.2, 5.4.2.5, 5.4.2.8), no gene assigned.
- UDPglucose <-> UDPgalactose in the cytosol. UDPglucose 4-epimerase (EC 5.1.3.2), no gene assigned.
- H+ + Nicotinamide adenine dinucleotide - reduced + L-Lactaldehyde <-> Nicotinamide adenine dinucleotide + (S)-Propane-1,2-diol in the cytosol. lacaldehyde reductase (S-propane-1,2-diol forming) (EC 1.1.1.77), no gene assigned.
- ATP + D-Fructose -> ADP + H+ + D-Fructose 6-phosphate in the cytosol. D-fructokinase // D-fructose(D-mannose)kinase // fructokinase // fructokinase (phosphorylating) (EC 2.7.1.1, 2.7.1.4), no gene assigned.
- D-Mannose 6-phosphate <-> D-Fructose 6-phosphate in the cytosol. mannose-6-phosphate isomerase (EC 5.3.1.8), no gene assigned.
- alpha-D-Ribose 1-phosphate <-> alpha-D-Ribose 5-phosphate in the cytosol. phosphopentomutase (EC 5.4.2, 5.4.2.2, 5.4.2.7), no gene assigned.
- H2O + 2-Phosphoglycolate -> Phosphate + Glycolate in the cytosol. Phosphoglycolate phosphatase (EC 3.1.3.18), no gene assigned.
- D-Mannose 1-phosphate <-> D-Mannose 6-phosphate in the cytosol. phosphomannomutase (EC 5.4.2.8), no gene assigned.
- ATP + Deoxyribose -> ADP + H+ + 2-Deoxy-D-ribose 5-phosphate in the cytosol. Deoxyribokinase (EC 2.7.1.15), no gene assigned.
- 2-Deoxy-D-ribose 5-phosphate -> Acetaldehyde + Glyceraldehyde 3-phosphate in the cytosol. deoxyribose-phosphate aldolase (EC 4.1.2.4), no gene assigned.
- H+ + Nicotinamide adenine dinucleotide - reduced + D-Glyceraldehyde <-> Nicotinamide adenine dinucleotide + Glycerol in the cytosol. alcohol dehydrogenase (glycerol) (EC 1.1.1.21, 1.1.1.72), no gene assigned.
- Nicotinamide adenine dinucleotide + Glycerol -> H+ + Nicotinamide adenine dinucleotide - reduced + Dihydroxyacetone in the cytosol. Glycerol dehydrogenase (EC 1.1.1.6), no gene assigned.
- ATP + Glycerol -> ADP + H+ + Glycerol 3-phosphate in the cytosol. glycerol kinase (EC 2.7.1.30), no gene assigned.
- Nicotinamide adenine dinucleotide + Glycerol 3-phosphate <-> H+ + Nicotinamide adenine dinucleotide - reduced + Dihydroxyacetone phosphate in the cytosol. glycerol-3-phosphate dehydrogenase (NAD) (EC 1.1.1.94), no gene assigned.
- ATP + D-Tagatose 6-phosphate -> ADP + H+ + D-Tagatose 1,6-biphosphate in the cytosol. Phosphofructokinase (2) (EC 2.7.1.11, 2.7.1.144, 2.7.1.56), no gene assigned.
- H2O + Cytidine -> Cytosine + D-Ribose in the cytosol. Cytidine hydrolase (EC 3.2.2.3, 3.2.2.8), no gene assigned.
- ATP + D-Ribose -> ADP + H+ + alpha-D-Ribose 5-phosphate in the cytosol. ribokinase (EC 2.7.1.15), no gene assigned.
- H+ + Nicotinamide adenine dinucleotide - reduced + 2-Hydroxy-3-oxopropanoate <-> Nicotinamide adenine dinucleotide + (R)-Glycerate in the cytosol. tartronate semialdehyde reductase (EC 1.1.1, 1.1.1.60), no gene assigned.

Subsystem: Alternate Carbon Metabolism